AGORA2 Bacillus cereus HuA3 9: Nucleotide salvage pathway
Organism: Bacillus cereus HuA3 9
4 reactions and 7 genes.

1. Adenine Phosphoribosyltransferase (ADPT), EC 2.4.2.7, 2.4.2.8
   Adenine + 5-Phospho-alpha-D-ribose 1-diphosphate -> AMP + Diphosphate  (cytosol)
   Genes: IGA_RS18605 or WP_002015305.1
   Rhea 16612; KEGG R00190; MetaNetX MNXR95482

2. Guanine Phosphoribosyltransferase (GUAPRT), EC 2.4.2.22, 2.4.2.7, 2.4.2.8
   Guanine + 5-Phospho-alpha-D-ribose 1-diphosphate -> GMP + Diphosphate  (cytosol)
   Genes: IGA_RS16640 or IGA_RS10725
   Rhea 25427; KEGG R01229; MetaNetX MNXR100409

3. Hypoxanthine Phosphoribosyltransferase (Hypoxanthine) (HXPRT), EC 2.4.2.8
   Hypoxanthine + 5-Phospho-alpha-D-ribose 1-diphosphate -> IMP + Diphosphate  (cytosol)
   Genes: IGA_RS10725 or IGA_RS16640
   Rhea 17976; KEGG R01132; MetaNetX MNXR100752

4. uracil phosphoribosyltransferase (UPPRT), EC 2.4.2.9
   5-Phospho-alpha-D-ribose 1-diphosphate + uracil -> Diphosphate + UMP  (cytosol)
   Genes: (IGA_RS21215 or IGA_RS24415 or WP_000517533.1) and IGA_RS21215
   KEGG R00966; MetaNetX MNXR105142